Biosynthesis of secondary metabolites - Isoalcanivorax pacificus (part 2 of 2)
KEGG pathway apac01110
Organism: Isoalcanivorax pacificus (Prokaryotes > Bacteria > other Gammaproteobacteria > Isoalcanivorax)
The steps and any description are KEGG's general ones. This genome's genes are matched to them by orthology.

## Further reactions
trans,trans-Farnesyl diphosphate <=> di-trans,poly-cis-Undecaprenyl diphosphate. trans,trans-Farnesyl diphosphate + 8 Isopentenyl diphosphate <=> di-trans,poly-cis-Undecaprenyl diphosphate + 8 Diphosphate (R06447, EC 2.5.1.31). Catalysed by undecaprenyl diphosphate synthase: S7S_12080.
trans,trans-Farnesyl diphosphate <=> all-trans-Octaprenyl diphosphate. trans,trans-Farnesyl diphosphate + 5 Isopentenyl diphosphate <=> all-trans-Octaprenyl diphosphate + 5 Diphosphate (R09248, EC 2.5.1.90). Catalysed by octaprenyl-diphosphate synthase: S7S_03165.
Acyl-carrier protein + Malonyl-CoA <=> Malonyl-[acyl-carrier protein]. Malonyl-CoA + Acyl-carrier protein <=> CoA + Malonyl-[acyl-carrier protein] (R01626, EC 2.3.1.39). Catalysed by [acyl-carrier-protein] S-malonyltransferase: S7S_08425.
Acetyl-CoA <=> Malonyl-CoA. ATP + Acetyl-CoA + HCO3- <=> ADP + Orthophosphate + Malonyl-CoA (R00742, EC 6.4.1.2). Catalysed by acetyl-CoA carboxylase, biotin carboxylase subunit: S7S_13935; acetyl-CoA carboxylase carboxyl transferase subunit alpha: S7S_12010; acetyl-CoA carboxylase carboxyl transferase subunit beta: S7S_08250; acetyl-CoA carboxylase biotin carboxyl carrier protein: S7S_13930.
Acetate <=> Acetyl-CoA. ATP + Acetate + CoA <=> AMP + Diphosphate + Acetyl-CoA (R00235, EC 6.2.1.1). Catalysed by acetyl-CoA synthetase: S7S_15440, S7S_15960.
Propanoyl-CoA + Acetyl-CoA <=> 2-Methylacetoacetyl-CoA. Propanoyl-CoA + Acetyl-CoA <=> CoA + 2-Methylacetoacetyl-CoA (R00927, EC 2.3.1.16). Catalysed by acetyl-CoA acyltransferase: fadA.
Acetaldehyde <=> Acetate. Acetaldehyde + NADP+ + H2O <=> Acetate + NADPH + H+ (R00711, EC 1.2.1.-). Catalysed by aldehyde dehydrogenase: S7S_07235.
Malonyl-CoA <=> Dodecanoyl-[acyl-carrier protein]. Malonyl-CoA + Acetyl-CoA <=> Dodecanoyl-[acyl-carrier protein] (R11671). Catalysed by 3-oxoacyl-[acyl-carrier protein] reductase: S7S_01865, fabG (S7S_05040), S7S_06640, S7S_08430, fabG (S7S_13095); enoyl-[acyl-carrier protein] reductase I: S7S_09860; [acyl-carrier-protein] S-malonyltransferase: S7S_08425.
4-Hydroxybenzoyl-CoA <=> 4-Hydroxybenzoate. 4-Hydroxybenzoyl-CoA + H2O <=> 4-Hydroxybenzoate + CoA (R01301, EC 3.1.2.23). Catalysed by 4-hydroxybenzoyl-CoA thioesterase: S7S_06315.
L-Aspartate <=> Oxaloacetate. L-Aspartate + 2-Oxoglutarate <=> Oxaloacetate + L-Glutamate (R00355, EC 2.6.1.1). Catalysed by aspartate aminotransferase: S7S_10405.
Oxaloacetate <=> Phosphoenolpyruvate. ATP + Oxaloacetate <=> ADP + Phosphoenolpyruvate + CO2 (R00341, EC 4.1.1.49). Catalysed by phosphoenolpyruvate carboxykinase (ATP): S7S_01340.
Pyruvate <=> Phosphoenolpyruvate. ATP + Pyruvate + H2O <=> AMP + Phosphoenolpyruvate + Orthophosphate (R00199, EC 2.7.9.2). Catalysed by pyruvate, water dikinase: S7S_09515.
Pyruvate <=> Phosphoenolpyruvate. ATP + Pyruvate <=> ADP + Phosphoenolpyruvate (R00200, EC 2.7.1.40). Catalysed by pyruvate kinase: S7S_17145.
Pyruvate <=> Acetyl-CoA. Pyruvate + CoA + NAD+ <=> Acetyl-CoA + CO2 + NADH + H+ (R00209, EC 1.2.1.104). Catalysed by pyruvate dehydrogenase E1 component: aceE (S7S_04980); dihydrolipoyl dehydrogenase: S7S_08010; pyruvate dehydrogenase E2 component (dihydrolipoyllysine-residue acetyltransferase): S7S_04985.
4-Coumarate <=> 4-Hydroxystyrene. 4-Coumarate <=> 4-Hydroxystyrene + CO2 (R02952, EC 4.1.1.102). Catalysed by flavin prenyltransferase: S7S_13810.
Dopamine <=> 3,4-Dihydroxyphenylacetaldehyde. Dopamine + H2O + Oxygen <=> 3,4-Dihydroxyphenylacetaldehyde + Ammonia + Hydrogen peroxide (R04300, EC 1.4.3.4). Catalysed by monoamine oxidase: S7S_17000.
L-Tyrosine <=> 3-(4-Hydroxyphenyl)pyruvate. L-Tyrosine + 2-Oxoglutarate <=> 3-(4-Hydroxyphenyl)pyruvate + L-Glutamate (R00734, EC 2.6.1.1, 2.6.1.9). Catalysed by aspartate aminotransferase: S7S_10405; histidinol-phosphate aminotransferase: S7S_04610, S7S_10725.
Dimethylallyl diphosphate <=> tRNA containing 6-isopentenyladenosine. Dimethylallyl diphosphate + tRNA adenine <=> Diphosphate + tRNA containing 6-isopentenyladenosine (R01122, EC 2.5.1.75). Catalysed by tRNA dimethylallyltransferase: S7S_15755.
Dimethylallyl diphosphate <=> 1-Hydroxy-2-methyl-2-butenyl 4-diphosphate. Dimethylallyl diphosphate + 2 Oxidized ferredoxin + H2O <=> 1-Hydroxy-2-methyl-2-butenyl 4-diphosphate + 2 Reduced ferredoxin + 2 H+ (R08210, EC 1.17.7.4). Catalysed by 4-hydroxy-3-methylbut-2-en-1-yl diphosphate reductase: S7S_03220.
Menaquinone <=> Menaquinol. Menaquinone + H+ + NADH <=> Menaquinol + NAD+ (R02964, EC 1.6.5.2). Catalysed by NAD(P)H dehydrogenase (quinone): S7S_06070, S7S_17390.
Phylloquinol <=> Phylloquinone. Phylloquinone + NADH + H+ <=> Phylloquinol + NAD+ (R03816, EC 1.6.5.2). Catalysed by NAD(P)H dehydrogenase (quinone): S7S_06070, S7S_17390.
L-Valine <=> 3-Methyl-2-oxobutanoic acid. L-Valine + Pyruvate <=> 3-Methyl-2-oxobutanoic acid + L-Alanine (R01215, EC 2.6.1.66). Catalysed by alanine-synthesizing transaminase: S7S_07530.
2-Oxoglutarate <=> Succinyl-CoA. 2-Oxoglutarate + CoA + NAD+ <=> Succinyl-CoA + CO2 + NADH + H+ (R08549, EC 1.2.1.105). Catalysed by 2-oxoglutarate dehydrogenase E1 component: sucA (S7S_08000); dihydrolipoyl dehydrogenase: S7S_08010; 2-oxoglutarate dehydrogenase E2 component (dihydrolipoamide succinyltransferase): S7S_08005.
L-Glutamate <=> 2-Oxoglutarate. 2 L-Glutamate + NADP+ <=> L-Glutamine + 2-Oxoglutarate + NADPH + H+ (R00114, EC 1.4.1.13). Catalysed by glutamate synthase (NADPH) large chain: gltB (S7S_01725); glutamate synthase (NADPH) small chain: gltD (S7S_01730).
L-Glutamate <=> L-Glutamyl 5-phosphate. ATP + L-Glutamate <=> ADP + L-Glutamyl 5-phosphate (R00239, EC 2.7.2.11). Catalysed by glutamate 5-kinase: S7S_03185.
L-Glutamate <=> N-Acetyl-L-glutamate. Acetyl-CoA + L-Glutamate <=> CoA + N-Acetyl-L-glutamate (R00259, EC 2.3.1.1). Catalysed by glutamate N-acetyltransferase / amino-acid N-acetyltransferase: argJ (S7S_04865); amino-acid N-acetyltransferase: S7S_02220.
N-Acetyl-L-glutamate <=> N-Acetyl-L-glutamate 5-phosphate. ATP + N-Acetyl-L-glutamate <=> ADP + N-Acetyl-L-glutamate 5-phosphate (R02649, EC 2.7.2.8). Catalysed by acetylglutamate kinase: S7S_00395.
L-Glutamate + L-Aspartate 4-semialdehyde <=> 2-Oxoglutarate + L-2,4-Diaminobutanoate (R06977, EC 2.6.1.76). Catalysed by diaminobutyrate-2-oxoglutarate transaminase: S7S_15415.
Uroporphyrinogen I <=> Coproporphyrinogen I. Uroporphyrinogen I <=> Coproporphyrinogen I + 4 CO2 (R04972, EC 4.1.1.37). Catalysed by uroporphyrinogen decarboxylase: S7S_01735.
Heme <=> Heme O. Heme + H2O + trans,trans-Farnesyl diphosphate <=> Heme O + Diphosphate (R07411, EC 2.5.1.141). Catalysed by heme o synthase: S7S_13415.
Heme O <=> Heme A. Heme O + H2O + 2 Acceptor <=> Heme A + 2 Reduced acceptor (R07412, EC 1.17.99.9). Catalysed by heme a synthase: S7S_13410.
3-Phospho-D-glycerate <=> 3-Phospho-D-glyceroyl phosphate. ATP + 3-Phospho-D-glycerate <=> ADP + 3-Phospho-D-glyceroyl phosphate (R01512, EC 2.7.2.3). Catalysed by phosphoglycerate kinase: S7S_00855.
3-Phospho-D-glycerate <=> 3-Phosphonooxypyruvate. 3-Phospho-D-glycerate + NAD+ <=> 3-Phosphonooxypyruvate + NADH + H+ (R01513, EC 1.1.1.95). Catalysed by D-3-phosphoglycerate dehydrogenase / 2-oxoglutarate reductase: S7S_00905, S7S_06450.
L-Serine <=> Pyruvate. L-Serine <=> Pyruvate + Ammonia (R00220, EC 4.3.1.19). Catalysed by threonine dehydratase: S7S_00930.
L-Serine <=> O-Phospho-L-serine. O-Phospho-L-serine + H2O <=> L-Serine + Orthophosphate (R00582, EC 3.1.3.3). Catalysed by phosphoserine phosphatase: S7S_15845; phosphoserine / homoserine phosphotransferase: thrH.
O-Phospho-L-serine <=> 3-Phosphonooxypyruvate. O-Phospho-L-serine + 2-Oxoglutarate <=> 3-Phosphonooxypyruvate + L-Glutamate (R04173, EC 2.6.1.52). Catalysed by phosphoserine aminotransferase: S7S_10735.
L-Homocysteine <=> L-Methionine. 5-Methyltetrahydrofolate + L-Homocysteine <=> Tetrahydrofolate + L-Methionine (R00946, EC 2.1.1.13). Catalysed by 5-methyltetrahydrofolate--homocysteine methyltransferase: metH (S7S_09140).
2-(2'-Methylthio)ethylmalic acid <=> 3-(2'-Methylthio)ethylmalic acid (R08620, EC 4.2.1.170). Catalysed by 3-isopropylmalate/(R)-2-methylmalate dehydratase large subunit: S7S_08200.
2-Oxo-5-methylthiopentanoic acid <=> Homomethionine. 2-Oxo-5-methylthiopentanoic acid + L-Amino acid <=> Homomethionine + 2-Oxo acid (R08622, EC 2.6.1.-). Catalysed by branched-chain amino acid aminotransferase: S7S_02245.
L-Homocysteine <=> L-Methionine. 5-Methyltetrahydropteroyltri-L-glutamate + L-Homocysteine <=> Tetrahydropteroyltri-L-glutamate + L-Methionine (R04405, EC 2.1.1.14). Catalysed by 5-methyltetrahydropteroyltriglutamate--homocysteine methyltransferase: S7S_06525.
2-Phospho-D-glycerate <=> Phosphoenolpyruvate. 2-Phospho-D-glycerate <=> Phosphoenolpyruvate + H2O (R00658, EC 4.2.1.11). Catalysed by enolase 1/2/3: S7S_11990.
2-Phospho-D-glycerate <=> 3-Phospho-D-glycerate (R01518, EC 5.4.2.11). Catalysed by 2,3-bisphosphoglycerate-dependent phosphoglycerate mutase: S7S_10835.
Ammonia <=> L-Glutamine. L-Glutamine + H2O <=> L-Glutamate + Ammonia (R00256, EC 6.3.5.5). Catalysed by carbamoyl-phosphate synthase large subunit: carB; carbamoyl-phosphate synthase small subunit: S7S_16550.
L-Proline <=> (S)-1-Pyrroline-5-carboxylate. L-Proline + NAD+ <=> (S)-1-Pyrroline-5-carboxylate + NADH + H+ (R01248, EC 1.5.1.2). Catalysed by pyrroline-5-carboxylate reductase: S7S_18060.
L-Proline <=> (S)-1-Pyrroline-5-carboxylate. L-Proline + NADP+ <=> (S)-1-Pyrroline-5-carboxylate + NADPH + H+ (R01251, EC 1.5.1.2). Catalysed by pyrroline-5-carboxylate reductase: S7S_18060.
ATP + Glycerol <=> ADP + sn-Glycerol 3-phosphate (R00847, EC 2.7.1.30). Catalysed by glycerol kinase: S7S_05880.
Links Triacylglycerol and 1,2-Diacyl-sn-glycerol. Triacylglycerol + H2O <=> 1,2-Diacyl-sn-glycerol + Fatty acid (R02250, EC 3.1.1.3). Catalysed by triacylglycerol lipase: S7S_00095, S7S_06535, S7S_10880, S7S_10885; TAG lipase / steryl ester hydrolase / phospholipase A2 / LPA acyltransferase: S7S_11620.
CDP-diacylglycerol <=> Phosphatidylserine. CDP-diacylglycerol + L-Serine <=> CMP + Phosphatidylserine (R01800, EC 2.7.8.8). Catalysed by CDP-diacylglycerol---serine O-phosphatidyltransferase: S7S_03470.
Phosphatidylserine <=> Phosphatidylethanolamine. Phosphatidylserine <=> Phosphatidylethanolamine + CO2 (R02055, EC 4.1.1.65). Catalysed by phosphatidylserine decarboxylase: S7S_15830.
Phosphatidate <=> CDP-diacylglycerol. CTP + Phosphatidate <=> Diphosphate + CDP-diacylglycerol (R01799, EC 2.7.7.41). Catalysed by phosphatidate cytidylyltransferase: S7S_12075.
Phosphatidate <=> 1-Acyl-sn-glycerol 3-phosphate. Phosphatidate + CoA <=> 1-Acyl-sn-glycerol 3-phosphate + Acyl-CoA (R02241, EC 2.3.1.51). Catalysed by 1-acyl-sn-glycerol-3-phosphate acyltransferase: S7S_00035, S7S_13480; TAG lipase / steryl ester hydrolase / phospholipase A2 / LPA acyltransferase: S7S_11620.
1,2-Diacyl-sn-glycerol <=> Phosphatidate. ATP + 1,2-Diacyl-sn-glycerol <=> ADP + Phosphatidate (R02240, EC 2.7.1.107). Catalysed by diacylglycerol kinase (ATP): S7S_04625.
Links Triacylglycerol and 1,2-Diacyl-sn-glycerol. Triacylglycerol + CoA <=> 1,2-Diacyl-sn-glycerol + Acyl-CoA (R02251, EC 2.3.1.20). Catalysed by wax synthase / diacylglycerol O-acyltransferase: S7S_18395.
Phosphatidylcholine <=> (9Z,12Z,15Z)-Octadecatrienoic acid. Phosphatidylcholine + H2O <=> 1-Acyl-sn-glycero-3-phosphocholine + (9Z,12Z,15Z)-Octadecatrienoic acid (R07859, EC 3.1.1.4). Catalysed by phospholipase A1/A2: S7S_15195; TAG lipase / steryl ester hydrolase / phospholipase A2 / LPA acyltransferase: S7S_11620.
Phosphatidylcholine <=> (9Z,12Z,15Z)-Octadecatrienoic acid. Phosphatidylcholine + H2O <=> 2-Acyl-sn-glycero-3-phosphocholine + (9Z,12Z,15Z)-Octadecatrienoic acid (R07860, EC 3.1.1.32). Catalysed by phospholipase A1/A2: S7S_15195.
ADP <=> ATP. ATP + NDP <=> ADP + Nucleoside triphosphate (R00331, EC 2.7.4.6). Catalysed by nucleoside-diphosphate kinase: S7S_03740.
L-Glutamate 5-semialdehyde <=> L-Glutamyl 5-phosphate. L-Glutamate 5-semialdehyde + Orthophosphate + NADP+ <=> L-Glutamyl 5-phosphate + NADPH + H+ (R03313, EC 1.2.1.41). Catalysed by glutamate-5-semialdehyde dehydrogenase: S7S_13635.
N-Acetyl-L-glutamate 5-semialdehyde <=> N-Acetyl-L-glutamate 5-phosphate. N-Acetyl-L-glutamate 5-semialdehyde + Orthophosphate + NADP+ <=> N-Acetyl-L-glutamate 5-phosphate + NADPH + H+ (R03443, EC 1.2.1.38). Catalysed by N-acetyl-gamma-glutamyl-phosphate reductase: S7S_02635.
S-Adenosylmethioninamine + Putrescine <=> Spermidine. S-Adenosylmethioninamine + Putrescine <=> 5'-Methylthioadenosine + Spermidine (R01920, EC 2.5.1.16). Catalysed by spermidine synthase: S7S_16925.
sn-Glycerol 3-phosphate <=> Glycerone phosphate. sn-Glycerol 3-phosphate + NAD+ <=> Glycerone phosphate + NADH + H+ (R00842, EC 1.1.1.94). Catalysed by glycerol-3-phosphate dehydrogenase (NAD(P)+): gpsA (S7S_08045).
sn-Glycerol 3-phosphate <=> Glycerone phosphate. sn-Glycerol 3-phosphate + NADP+ <=> Glycerone phosphate + NADPH + H+ (R00844, EC 1.1.1.94). Catalysed by glycerol-3-phosphate dehydrogenase (NAD(P)+): gpsA.
sn-Glycerol 3-phosphate <=> Glycerone phosphate. sn-Glycerol 3-phosphate + FAD <=> Glycerone phosphate + FADH2 (R00848, EC 1.1.5.3). Catalysed by glycerol-3-phosphate dehydrogenase: S7S_09435.
sn-Glycerol 3-phosphate <=> 1-Acyl-sn-glycerol 3-phosphate. sn-Glycerol 3-phosphate + Acyl-CoA <=> 1-Acyl-sn-glycerol 3-phosphate + CoA (R00851, EC 2.3.1.15). Catalysed by glycerol-3-phosphate O-acyltransferase: S7S_12225.
sn-Glycerol 3-phosphate <=> 1-Acyl-sn-glycerol 3-phosphate. Acyl phosphate + sn-Glycerol 3-phosphate <=> 1-Acyl-sn-glycerol 3-phosphate + Orthophosphate (R12241, EC 2.3.1.275). Catalysed by acyl phosphate:glycerol-3-phosphate acyltransferase: S7S_15010.
D-Ribulose 5-phosphate <=> D-Xylulose 5-phosphate (R01529, EC 5.1.3.1). Catalysed by ribulose-phosphate 3-epimerase: S7S_14895.
2-Polyprenyl-6-methoxyphenol <=> 2-Polyprenyl-6-methoxy-1,4-benzoquinone. 2-Polyprenyl-6-methoxyphenol + Oxygen <=> 2-Polyprenyl-6-methoxy-1,4-benzoquinone + H2O (R08773, EC 1.14.13.-). Catalysed by 2-octaprenyl-6-methoxyphenol hydroxylase: S7S_00965.
2-Polyprenyl-6-methoxy-1,4-benzoquinone <=> 2-Polyprenyl-3-methyl-6-methoxy-1,4-benzoquinone. 2-Polyprenyl-6-methoxy-1,4-benzoquinone + S-Adenosyl-L-methionine <=> 2-Polyprenyl-3-methyl-6-methoxy-1,4-benzoquinone + S-Adenosyl-L-homocysteine (R08774). Catalysed by demethylmenaquinone methyltransferase / 2-methoxy-6-polyprenyl-1,4-benzoquinol methylase: S7S_01635.
2-Polyprenyl-3-methyl-6-methoxy-1,4-benzoquinone <=> 2-Polyprenyl-3-methyl-5-hydroxy-6-methoxy-1,4-benzoquinone. 2-Polyprenyl-3-methyl-6-methoxy-1,4-benzoquinone + Reduced acceptor + Oxygen <=> 2-Polyprenyl-3-methyl-5-hydroxy-6-methoxy-1,4-benzoquinone + Acceptor + H2O (R08775, EC 1.14.13.-). Catalysed by 3-demethoxyubiquinol 3-hydroxylase: S7S_13990.
D-Fructose 6-phosphate <=> D-Fructose 1,6-bisphosphate. ATP + D-Fructose 6-phosphate <=> ADP + D-Fructose 1,6-bisphosphate (R00756, EC 2.7.1.11). Catalysed by ATP-dependent phosphofructokinase / diphosphate-dependent phosphofructokinase: S7S_13875.
D-Fructose 1,6-bisphosphate <=> Glycerone phosphate + D-Glyceraldehyde 3-phosphate (R01068, EC 4.1.2.13). Catalysed by fructose-bisphosphate aldolase, class II: S7S_00860.
D-Glyceraldehyde 3-phosphate <=> Glycerone phosphate (R01015, EC 5.3.1.1). Catalysed by triosephosphate isomerase (TIM): S7S_16510.
D-Glyceraldehyde 3-phosphate <=> 3-Phospho-D-glyceroyl phosphate. D-Glyceraldehyde 3-phosphate + Orthophosphate + NAD+ <=> 3-Phospho-D-glyceroyl phosphate + NADH + H+ (R01061, EC 1.2.1.12). Catalysed by glyceraldehyde 3-phosphate dehydrogenase (phosphorylating): S7S_00850, S7S_10100.
D-Glyceraldehyde 3-phosphate + D-Fructose 6-phosphate <=> D-Erythrose 4-phosphate + D-Xylulose 5-phosphate. D-Fructose 6-phosphate + D-Glyceraldehyde 3-phosphate <=> D-Erythrose 4-phosphate + D-Xylulose 5-phosphate (R01067, EC 2.2.1.1). Catalysed by transketolase: S7S_00845.
D-Glyceraldehyde 3-phosphate + Sedoheptulose 7-phosphate <=> D-Xylulose 5-phosphate + D-Ribose 5-phosphate. Sedoheptulose 7-phosphate + D-Glyceraldehyde 3-phosphate <=> D-Ribose 5-phosphate + D-Xylulose 5-phosphate (R01641, EC 2.2.1.1). Catalysed by transketolase: S7S_00845.
D-Ribose 5-phosphate <=> 5-Phospho-alpha-D-ribose 1-diphosphate. ATP + D-Ribose 5-phosphate <=> AMP + 5-Phospho-alpha-D-ribose 1-diphosphate (R01049, EC 2.7.6.1). Catalysed by ribose-phosphate pyrophosphokinase: S7S_13170.
D-Ribose 5-phosphate <=> D-Ribulose 5-phosphate (R01056, EC 5.3.1.6). Catalysed by ribose 5-phosphate isomerase A: S7S_00925.
D-Glyceraldehyde 3-phosphate + Sedoheptulose 7-phosphate <=> D-Erythrose 4-phosphate + D-Fructose 6-phosphate. Sedoheptulose 7-phosphate + D-Glyceraldehyde 3-phosphate <=> D-Erythrose 4-phosphate + D-Fructose 6-phosphate (R08575, EC 2.2.1.2). Catalysed by transaldolase: S7S_07895.
D-Fructose 6-phosphate <=> D-Fructose 1,6-bisphosphate. Diphosphate + D-Fructose 6-phosphate <=> Orthophosphate + D-Fructose 1,6-bisphosphate (R00764, EC 2.7.1.90). Catalysed by ATP-dependent phosphofructokinase / diphosphate-dependent phosphofructokinase: S7S_13875.
2-Oxoadipate <=> Glutaryl-CoA. 2-Oxoadipate + CoA + NAD+ <=> Glutaryl-CoA + CO2 + NADH + H+ (R01933, EC 1.2.1.-). Catalysed by dihydrolipoyl dehydrogenase: S7S_08010; 2-oxoglutarate dehydrogenase E2 component (dihydrolipoamide succinyltransferase): S7S_08005.
Glutaryl-CoA <=> Crotonoyl-CoA. Glutaryl-CoA + Electron-transferring flavoprotein <=> Crotonoyl-CoA + Reduced electron-transferring flavoprotein + CO2 (R02488, EC 1.3.8.6). Catalysed by glutaryl-CoA dehydrogenase: S7S_07285.
Indole <=> L-Tryptophan. L-Serine + Indole <=> L-Tryptophan + H2O (R00674, EC 4.2.1.20). Catalysed by tryptophan synthase alpha chain: S7S_08245; tryptophan synthase beta chain: S7S_08240.
S-Adenosyl-L-methionine <=> S-Adenosylmethioninamine. S-Adenosyl-L-methionine + H+ <=> S-Adenosylmethioninamine + CO2 (R00178, EC 4.1.1.50). Catalysed by S-adenosylmethionine decarboxylase: S7S_14005.
Urea <=> Urea-1-carboxylate. ATP + Urea + HCO3- <=> ADP + Orthophosphate + Urea-1-carboxylate (R00774, EC 6.3.4.6). Catalysed by urea/guanidine carboxylase: S7S_02705, S7S_12175.
Urea-1-carboxylate <=> CO2. Urea-1-carboxylate + H2O <=> 2 CO2 + 2 Ammonia (R00005, EC 3.5.1.54). Catalysed by allophanate hydrolase: S7S_02700, S7S_12170.
L-Arginine <=> Agmatine. L-Arginine <=> Agmatine + CO2 (R00566, EC 4.1.1.19). Catalysed by arginine decarboxylase: S7S_16920.
Prephenate <=> 3-(4-Hydroxyphenyl)pyruvate. Prephenate + NAD+ <=> 3-(4-Hydroxyphenyl)pyruvate + CO2 + NADH + H+ (R01728, EC 1.3.1.12). Catalysed by cyclohexadieny/prephenate dehydrogenase / 3-phosphoshikimate 1-carboxyvinyltransferase: S7S_10720.
Isocitrate <=> Oxalosuccinate. Isocitrate + NADP+ <=> Oxalosuccinate + NADPH + H+ (R01899, EC 1.1.1.42). Catalysed by isocitrate dehydrogenase: S7S_08930.
Oxalosuccinate <=> 2-Oxoglutarate. Oxalosuccinate <=> 2-Oxoglutarate + CO2 (R00268, EC 1.1.1.42). Catalysed by isocitrate dehydrogenase: S7S_08930.
(S)-Malate <=> Fumarate. (S)-Malate <=> Fumarate + H2O (R01082, EC 4.2.1.2). Catalysed by fumarate hydratase, class I: S7S_06095; fumarate hydratase, class II: fumC (S7S_18480).
D-Glucose 1-phosphate <=> alpha-D-Glucose 6-phosphate (R00959, EC 5.4.2.2). Catalysed by phosphomannomutase / phosphoglucomutase: S7S_00400, S7S_10425.
alpha-D-Glucose 6-phosphate <=> beta-D-Glucose 6-phosphate (R02739, EC 5.3.1.9). Catalysed by glucose-6-phosphate isomerase: pgi (S7S_10430).
alpha-D-Glucose 6-phosphate <=> beta-D-Fructose 6-phosphate (R02740, EC 5.3.1.9). Catalysed by glucose-6-phosphate isomerase: pgi.
alpha-D-Glucose 6-phosphate <=> D-Fructose 6-phosphate (R13199, EC 5.3.1.9). Catalysed by glucose-6-phosphate isomerase: pgi.
D-Glucose 1-phosphate <=> D-Glucose 6-phosphate (R08639, EC 5.4.2.2). Catalysed by phosphomannomutase / phosphoglucomutase: S7S_00400, S7S_10425.
D-Glucose <=> D-Glucono-1,5-lactone. D-Glucose + Ubiquinone <=> D-Glucono-1,5-lactone + Ubiquinol (R06620, EC 1.1.5.2). Catalysed by quinoprotein glucose dehydrogenase: S7S_12480, S7S_16175.
D-Glucose 6-phosphate <=> D-Fructose 6-phosphate (R00771, EC 5.3.1.9). Catalysed by glucose-6-phosphate isomerase: pgi.
1D-myo-Inositol 3-phosphate <=> myo-Inositol. 1D-myo-Inositol 3-phosphate + H2O <=> myo-Inositol + Orthophosphate (R01187, EC 3.1.3.25). Catalysed by myo-inositol-1(or 4)-monophosphatase: S7S_03630.
L-Homoserine <=> O-Succinyl-L-homoserine. Succinyl-CoA + L-Homoserine <=> CoA + O-Succinyl-L-homoserine (R01777, EC 2.3.1.46). Catalysed by homoserine O-acetyltransferase/O-succinyltransferase: metX (S7S_17820).
Succinate <=> Succinyl-CoA. ATP + Succinate + CoA <=> ADP + Orthophosphate + Succinyl-CoA (R00405, EC 6.2.1.5). Catalysed by succinyl-CoA synthetase alpha subunit: S7S_08020; succinyl-CoA synthetase beta subunit: S7S_08015.
Succinate <=> Fumarate. Quinone + Succinate <=> Hydroquinone + Fumarate (R02164, EC 1.3.5.1). Catalysed by succinate dehydrogenase flavoprotein subunit: sdhA (S7S_07990); succinate dehydrogenase iron-sulfur subunit: S7S_07995; succinate dehydrogenase cytochrome b subunit: S7S_07980; succinate dehydrogenase membrane anchor subunit: S7S_07985.
L-Threonine <=> 2-Oxobutanoate. L-Threonine <=> 2-Oxobutanoate + Ammonia (R00996, EC 4.3.1.19). Catalysed by threonine dehydratase: S7S_00930.
beta-Citronellol <=> (R)-(+)-Citronellal. beta-Citronellol + NAD+ <=> (R)-(+)-Citronellal + NADH + H+ (R10125, EC 1.1.1.-). Catalysed by citronellol/citronellal dehydrogenase: S7S_10285; citronellol/citronellal dehydrogenase: S7S_03135.
Fe-coproporphyrin III <=> Coproporphyrin III. Fe-coproporphyrin III + 2 H+ <=> Coproporphyrin III + Fe2+ (R11329, EC 4.99.1.9). Catalysed by protoporphyrin/coproporphyrin ferrochelatase: S7S_02195.
Aminofructose 6-phosphate <=> Iminoerythrose 4-phosphate. Aminofructose 6-phosphate + D-Ribose 5-phosphate <=> Iminoerythrose 4-phosphate + Sedoheptulose 7-phosphate (R06590, EC 2.2.1.1). Catalysed by transketolase: S7S_00845.
AMP <=> ADP. ATP + AMP <=> 2 ADP (R00127, EC 2.7.4.3). Catalysed by adenylate kinase: adk (S7S_12285).
IMP <=> 1-(5'-Phosphoribosyl)-5-formamido-4-imidazolecarboxamide. IMP + H2O <=> 1-(5'-Phosphoribosyl)-5-formamido-4-imidazolecarboxamide (R01127, EC 3.5.4.10). Catalysed by phosphoribosylaminoimidazolecarboxamide formyltransferase / IMP cyclohydrolase: S7S_13960.
IMP <=> Xanthosine 5'-phosphate. IMP + NAD+ + H2O <=> Xanthosine 5'-phosphate + NADH + H+ (R01130, EC 1.1.1.205). Catalysed by IMP dehydrogenase: S7S_03805.
Xanthosine 5'-phosphate <=> Xanthine. Xanthosine 5'-phosphate + Diphosphate <=> Xanthine + 5-Phospho-alpha-D-ribose 1-diphosphate (R02142, EC 2.4.2.8). Catalysed by hypoxanthine phosphoribosyltransferase: S7S_10140.
Xanthosine 5'-phosphate <=> Xanthosine. Xanthosine 5'-phosphate + H2O <=> Xanthosine + Orthophosphate (R02719, EC 3.1.3.5). Catalysed by 5'-nucleotidase: S7S_09630; 5'/3'-nucleotidase: S7S_07275; 5'-nucleotidase / UDP-sugar diphosphatase: S7S_07785.
Xanthosine <=> Xanthine. Xanthosine + Orthophosphate <=> Xanthine + alpha-D-Ribose 1-phosphate (R02297, EC 2.4.2.1). Catalysed by purine/pyrimidine-nucleoside phosphorylase: S7S_08295.
Sulfate <=> Adenylyl sulfate. ATP + Sulfate <=> Diphosphate + Adenylyl sulfate (R00529, EC 2.7.7.4). Catalysed by sulfate adenylyltransferase subunit 1: S7S_10415; sulfate adenylyltransferase subunit 2: S7S_10420.
Ethanol <=> Acetaldehyde. Ethanol + NADP+ <=> Acetaldehyde + NADPH + H+ (R00746, EC 1.1.1.2). Catalysed by alcohol dehydrogenase (NADP+): S7S_09250.
Ethanol <=> Acetaldehyde. Ethanol + NAD+ <=> Acetaldehyde + NADH + H+ (R00754, EC 1.1.1.1). Catalysed by S-(hydroxymethyl)glutathione dehydrogenase / alcohol dehydrogenase: S7S_01975.
5-Phosphoribosylamine <=> 5-Phospho-alpha-D-ribose 1-diphosphate. 5-Phosphoribosylamine + Diphosphate + L-Glutamate <=> L-Glutamine + 5-Phospho-alpha-D-ribose 1-diphosphate + H2O (R01072, EC 2.4.2.14). Catalysed by amidophosphoribosyltransferase: S7S_08270.
L-Leucine <=> 4-Methyl-2-oxopentanoate. L-Leucine + 2-Oxoglutarate <=> 4-Methyl-2-oxopentanoate + L-Glutamate (R01090, EC 2.6.1.42). Catalysed by branched-chain amino acid aminotransferase: S7S_02245.
Butanoyl-CoA <=> Crotonoyl-CoA. Butanoyl-CoA + FAD <=> FADH2 + Crotonoyl-CoA (R01175, EC 1.3.8.7). Catalysed by acyl-CoA dehydrogenase: S7S_06595, S7S_07175, S7S_07440, S7S_08835, S7S_13055, S7S_16085, S7S_16975, S7S_17090.
Apo-[acyl-carrier protein] <=> Acyl-carrier protein. CoA + Apo-[acyl-carrier protein] <=> Adenosine 3',5'-bisphosphate + Acyl-carrier protein (R01625, EC 2.7.8.7). Catalysed by holo-[acyl-carrier protein] synthase: S7S_12370.
(S)-3-Hydroxybutanoyl-CoA <=> Acetoacetyl-CoA. (S)-3-Hydroxybutanoyl-CoA + NAD+ <=> Acetoacetyl-CoA + NADH + H+ (R01975, EC 1.1.1.35). Catalysed by 3-hydroxyacyl-CoA dehydrogenase / enoyl-CoA hydratase / 3-hydroxybutyryl-CoA epimerase: S7S_11070; 3-hydroxyacyl-CoA dehydrogenase / enoyl-CoA hydratase / 3-hydroxybutyryl-CoA epimerase / enoyl-CoA isomerase: fadB (S7S_12545).
N-Acetylornithine <=> N-Acetyl-L-glutamate 5-semialdehyde. N-Acetylornithine + 2-Oxoglutarate <=> N-Acetyl-L-glutamate 5-semialdehyde + L-Glutamate (R02283, EC 2.6.1.11). Catalysed by acetylornithine/N-succinyldiaminopimelate aminotransferase: S7S_05915.
Long-chain acyl-CoA <=> Long-chain alcohol. Long-chain acyl-CoA + 2 NADPH + 2 H+ <=> Long-chain alcohol + 2 NADP+ + CoA (R10104, EC 1.2.1.84). Catalysed by alcohol-forming fatty acyl-CoA reductase: S7S_03065.
Long-chain alcohol <=> Wax ester. Long-chain acyl-CoA + Long-chain alcohol <=> CoA + Wax ester (R13459, EC 2.3.1.75). Catalysed by wax synthase / diacylglycerol O-acyltransferase: S7S_18395.
(S)-3-Hydroxybutanoyl-CoA <=> Crotonoyl-CoA. (S)-3-Hydroxybutanoyl-CoA <=> Crotonoyl-CoA + H2O (R03026, EC 4.2.1.17). Catalysed by 3-hydroxyacyl-CoA dehydrogenase / enoyl-CoA hydratase / 3-hydroxybutyryl-CoA epimerase: S7S_11070; 3-hydroxyacyl-CoA dehydrogenase / enoyl-CoA hydratase / 3-hydroxybutyryl-CoA epimerase / enoyl-CoA isomerase: fadB.
(S)-2-Methylbutanoyl-CoA <=> 2-Methylbut-2-enoyl-CoA. (S)-2-Methylbutanoyl-CoA + Acceptor <=> 2-Methylbut-2-enoyl-CoA + Reduced acceptor (R03172, EC 1.3.8.7). Catalysed by acyl-CoA dehydrogenase: S7S_06595, S7S_07175, S7S_07440, S7S_08835, S7S_13055, S7S_16085, S7S_16975, S7S_17090.
5-Phosphoribosylamine <=> 5'-Phosphoribosylglycinamide. ATP + 5-Phosphoribosylamine + Glycine <=> ADP + Orthophosphate + 5'-Phosphoribosylglycinamide (R04144, EC 6.3.4.13). Catalysed by phosphoribosylamine---glycine ligase: S7S_13965.
5'-Phosphoribosylglycinamide <=> 5'-Phosphoribosyl-N-formylglycinamide. 10-Formyltetrahydrofolate + 5'-Phosphoribosylglycinamide <=> Tetrahydrofolate + 5'-Phosphoribosyl-N-formylglycinamide (R04325, EC 2.1.2.2). Catalysed by phosphoribosylglycinamide formyltransferase 1: S7S_11575.
5'-Phosphoribosyl-N-formylglycinamide <=> 2-(Formamido)-N1-(5'-phosphoribosyl)acetamidine. ATP + 5'-Phosphoribosyl-N-formylglycinamide + L-Glutamine + H2O <=> ADP + Orthophosphate + 2-(Formamido)-N1-(5'-phosphoribosyl)acetamidine + L-Glutamate (R04463, EC 6.3.5.3). Catalysed by phosphoribosylformylglycinamidine synthase: S7S_04100.
2-(Formamido)-N1-(5'-phosphoribosyl)acetamidine <=> Aminoimidazole ribotide. ATP + 2-(Formamido)-N1-(5'-phosphoribosyl)acetamidine <=> ADP + Orthophosphate + Aminoimidazole ribotide (R04208, EC 6.3.3.1). Catalysed by phosphoribosylformylglycinamidine cyclo-ligase: S7S_11570.
Aminoimidazole ribotide <=> 5-Carboxyamino-1-(5-phospho-D-ribosyl)imidazole. ATP + Aminoimidazole ribotide + HCO3- <=> ADP + Orthophosphate + 5-Carboxyamino-1-(5-phospho-D-ribosyl)imidazole (R07404, EC 6.3.4.18). Catalysed by 5-(carboxyamino)imidazole ribonucleotide synthase: S7S_16275.
5-Carboxyamino-1-(5-phospho-D-ribosyl)imidazole <=> 1-(5-Phospho-D-ribosyl)-5-amino-4-imidazolecarboxylate (R07405, EC 5.4.99.18). Catalysed by 5-(carboxyamino)imidazole ribonucleotide mutase: S7S_16270.
1-(5-Phospho-D-ribosyl)-5-amino-4-imidazolecarboxylate <=> 1-(5'-Phosphoribosyl)-5-amino-4-(N-succinocarboxamide)-imidazole. ATP + 1-(5-Phospho-D-ribosyl)-5-amino-4-imidazolecarboxylate + L-Aspartate <=> ADP + Orthophosphate + 1-(5'-Phosphoribosyl)-5-amino-4-(N-succinocarboxamide)-imidazole (R04591, EC 6.3.2.6). Catalysed by phosphoribosylaminoimidazole-succinocarboxamide synthase: S7S_06440.
1-(5'-Phosphoribosyl)-5-amino-4-(N-succinocarboxamide)-imidazole <=> 1-(5'-Phosphoribosyl)-5-amino-4-imidazolecarboxamide. 1-(5'-Phosphoribosyl)-5-amino-4-(N-succinocarboxamide)-imidazole <=> Fumarate + 1-(5'-Phosphoribosyl)-5-amino-4-imidazolecarboxamide (R04559, EC 4.3.2.2). Catalysed by adenylosuccinate lyase: S7S_08890.
1-(5'-Phosphoribosyl)-5-amino-4-imidazolecarboxamide <=> 1-(5'-Phosphoribosyl)-5-formamido-4-imidazolecarboxamide. 10-Formyltetrahydrofolate + 1-(5'-Phosphoribosyl)-5-amino-4-imidazolecarboxamide <=> Tetrahydrofolate + 1-(5'-Phosphoribosyl)-5-formamido-4-imidazolecarboxamide (R04560, EC 2.1.2.3). Catalysed by phosphoribosylaminoimidazolecarboxamide formyltransferase / IMP cyclohydrolase: S7S_13960.
5'-Phosphoribosylglycinamide <=> 5'-Phosphoribosyl-N-formylglycinamide. Formate + ATP + 5'-Phosphoribosylglycinamide <=> ADP + Orthophosphate + 5'-Phosphoribosyl-N-formylglycinamide (R06974, EC 6.3.1.21). Catalysed by phosphoribosylglycinamide formyltransferase 2: purT (S7S_04085).
(2S,3S)-3-Hydroxy-2-methylbutanoyl-CoA <=> 2-Methylacetoacetyl-CoA. (2S,3S)-3-Hydroxy-2-methylbutanoyl-CoA + NAD+ <=> 2-Methylacetoacetyl-CoA + NADH + H+ (R04203, EC 1.1.1.178, 1.1.1.35). Catalysed by 3-hydroxyacyl-CoA dehydrogenase / enoyl-CoA hydratase / 3-hydroxybutyryl-CoA epimerase: S7S_11070; 3-hydroxyacyl-CoA dehydrogenase / enoyl-CoA hydratase / 3-hydroxybutyryl-CoA epimerase / enoyl-CoA isomerase: fadB; 3-hydroxyacyl-CoA dehydrogenase / 3-hydroxy-2-methylbutyryl-CoA dehydrogenase: S7S_05705.
(2S,3S)-3-Hydroxy-2-methylbutanoyl-CoA <=> 2-Methylbut-2-enoyl-CoA. (2S,3S)-3-Hydroxy-2-methylbutanoyl-CoA <=> 2-Methylbut-2-enoyl-CoA + H2O (R04204, EC 4.2.1.17). Catalysed by 3-hydroxyacyl-CoA dehydrogenase / enoyl-CoA hydratase / 3-hydroxybutyryl-CoA epimerase: S7S_11070; 3-hydroxyacyl-CoA dehydrogenase / enoyl-CoA hydratase / 3-hydroxybutyryl-CoA epimerase / enoyl-CoA isomerase: fadB.
2-Octaprenyl-6-methoxy-1,4-benzoquinone <=> 2-Octaprenyl-3-methyl-6-methoxy-1,4-benzoquinone. 2-Octaprenyl-6-methoxy-1,4-benzoquinone + S-Adenosyl-L-methionine <=> 2-Octaprenyl-3-methyl-6-methoxy-1,4-benzoquinone + S-Adenosyl-L-homocysteine (R04990). Catalysed by demethylmenaquinone methyltransferase / 2-methoxy-6-polyprenyl-1,4-benzoquinol methylase: S7S_01635.
Ethanol <=> Acetaldehyde. Ethanol + 2 Ferricytochrome c <=> 2 Ferrocytochrome c + Acetaldehyde + 2 H+ (R05198, EC 1.1.2.8). Catalysed by alcohol dehydrogenase (cytochrome c): S7S_07215.
2-Octaprenyl-3-methyl-5-hydroxy-6-methoxy-1,4-benzoquinone <=> Ubiquinone-8. 2-Octaprenyl-3-methyl-5-hydroxy-6-methoxy-1,4-benzoquinone + S-Adenosyl-L-methionine <=> Ubiquinone-8 + S-Adenosyl-L-homocysteine (R05614, EC 2.1.1.64). Catalysed by 2-polyprenyl-6-hydroxyphenyl methylase / 3-demethylubiquinone-9 3-methyltransferase: S7S_10750.
UDP-glucose <=> D-Glucose 1-phosphate. UTP + D-Glucose 1-phosphate <=> Diphosphate + UDP-glucose (R00289, EC 2.7.7.9). Catalysed by UTP--glucose-1-phosphate uridylyltransferase: S7S_10440.
Enzyme N6-(dihydrolipoyl)lysine + NAD+ <=> Enzyme N6-(lipoyl)lysine + NADH + H+ (R07618, EC 1.8.1.4). Catalysed by dihydrolipoyl dehydrogenase: S7S_08010.

## Other genes on the map
S7S_13500: thiosulfate sulfurtransferase glpE [K02439; EC 2.8.1.1]
S7S_08420: phosphate acyltransferase [K03621; EC 2.3.1.274]
S7S_05400: L-lysine 6-monooxygenase [K10531; EC 1.14.13.195, 1.14.13.196]
S7S_10030: carbon-nitrogen hydrolase family protein [K12251; EC 3.5.1.53]

## Modules complete in this genome
Valine/isoleucine biosynthesis, pyruvate => valine / 2-oxobutanoate => isoleucine (M00019)
Shikimate pathway, phosphoenolpyruvate + erythrose-4P => chorismate (M00022)
Tryptophan biosynthesis, chorismate => tryptophan (M00023)
Riboflavin biosynthesis, plants and bacteria, GTP => riboflavin/FMN/FAD (M00125)
Histidine biosynthesis, PRPP => histidine (M00026)
Glyoxylate cycle (M00012)
Ubiquinone biosynthesis, prokaryotes, chorismate (+ polyprenyl-PP) => ubiquinol (M00117)
Pantothenate biosynthesis, valine/L-aspartate => pantothenate (M00119)
Threonine biosynthesis, aspartate => homoserine => threonine (M00018)
Heme biosynthesis, plants and bacteria, glutamate => heme (M00121)
Leucine biosynthesis, 2-oxoisovalerate => 2-oxoisocaproate (M00432)
Siroheme biosynthesis, glutamyl-tRNA => siroheme (M00846)
